One subsystem of bin10.mdl (vicru93/Community-scale-metabolic-modelling-in-AD), a genome-scale metabolic model of an organism or community that the file does not name: 34 reactions and 25 genes.
The model file names no subsystems; reactions are grouped by the subsystem or pathway that their identifiers have in BiGG, VMH, KEGG or MetaCyc, so a group may be only a fragment of its pathway.

reaction | equation | compartment | EC | gene rule | PMID
(3R)-3-Hydroxybutanoyl-[acyl-carrier-protein] hydro-lyase | (R)-3-Hydroxyoctanoyl-[acyl-carrier protein] <-> H2O + (2E)-Octenoyl-[acp] | cytosol | 4.2.1.58, 4.2.1.59, 4.2.1.61, 2.3.1.85, 2.3.1.86 | bin10.fa_assembly.RAST.CDS.1044 and bin10.fa_assembly.RAST.CDS.1044_mRNA | -
Octanoyl-[acyl-carrier protein]:malonyl-CoA C-acyltransferase(decarboxylating, oxoacyl- and enoyl-reducing) | NADH + H+ + (2E)-Octenoyl-[acp] -> NAD + Octanoyl-ACP | cytosol | 1.3.1.9, 2.3.1.86 | bin10.fa_assembly.RAST.CDS.1049 | -
Octanoyl-[acyl-carrier protein]:malonyl-[acyl-carrier-protein] C-acyltransferase (decarboxylating) | Octanoyl-ACP + Malonyl-acyl-carrierprotein- -> CO2 + 3-oxodecanoyl-acp + ACP | cytosol | 2.3.1.180, 2.3.1.41, 2.3.1.85, 2.3.1.179, 2.3.1.86 | bin10.fa_assembly.RAST.CDS.1046_mRNA and bin10.fa_assembly.RAST.CDS.1260_mRNA and bin10.fa_assembly.RAST.CDS.1260 and bin10.fa_assembly.RAST.CDS.1046 | -
(3R)-3-Hydroxydecanoyl-[acyl-carrier-protein]:NADP+ oxidoreductase | NADP + (R)-3-Hydroxydecanoyl-[acyl-carrier protein] <-> NADPH + H+ + 3-oxodecanoyl-acp | cytosol | 1.1.1.100, 2.3.1.85, 2.3.1.86 | bin10.fa_assembly.RAST.CDS.1047 | -
[Acyl-carrier-protein] acetyltransferase | CoA + H+ + hexadecanoyl-acp <-> Palmitoyl-CoA + ACP | cytosol | - | bin10.fa_assembly.RAST.CDS.1048 and bin10.fa_assembly.RAST.CDS.1048_mRNA | -
Malonyl-CoA:[acyl-carrier-protein] S-malonyltransferase | H+ + Malonyl-CoA + ACP <-> CoA + Malonyl-acyl-carrierprotein- | cytosol | 2.3.1.39, 2.3.1.85, 2.3.1.86 | bin10.fa_assembly.RAST.CDS.1048 and bin10.fa_assembly.RAST.CDS.2044_mRNA and bin10.fa_assembly.RAST.CDS.2044 and bin10.fa_assembly.RAST.CDS.1048_mRNA | -
butyryl-[acyl-carrier protein]:malonyl-[acyl-carrier-protein] C-acyltransferase (decarboxylating) | Butyryl-ACP + Malonyl-acyl-carrierprotein- -> CO2 + 3-Oxohexanoyl-[acp] + ACP | cytosol | 2.3.1.180, 2.3.1.41, 2.3.1.85, 2.3.1.179, 2.3.1.86 | bin10.fa_assembly.RAST.CDS.1046_mRNA and bin10.fa_assembly.RAST.CDS.1260_mRNA and bin10.fa_assembly.RAST.CDS.1260 and bin10.fa_assembly.RAST.CDS.1046 | -
(3R)-3-Hydroxyhexanoyl-[acyl-carrier-protein]:NADP+ oxidoreductase | NADP + D-3-Hydroxyhexanoyl-[acp] <-> NADPH + 3-Oxohexanoyl-[acp] | cytosol | 1.1.1.100, 2.3.1.85, 2.3.1.86 | bin10.fa_assembly.RAST.CDS.1047 | -
acetyl-CoA:[acyl-carrier-protein] S-acetyltransferase | Acetyl-CoA + ACP <-> CoA + Acetyl-ACP | cytosol | 2.3.1.38, 2.3.1.180, 2.3.1.85, 2.3.1.179, 2.3.1.86 | bin10.fa_assembly.RAST.CDS.2044_mRNA and bin10.fa_assembly.RAST.CDS.2044 | -
Acyl-[acyl-carrier-protein]:malonyl-[acyl-carrier-protein] C-acyltransferase (decarboxylating) | Malonyl-acyl-carrierprotein- + Acetyl-ACP -> CO2 + Acetoacetyl-ACP + ACP | cytosol | 2.3.1.180, 2.3.1.41, 2.3.1.85, 2.3.1.179, 2.3.1.86 | bin10.fa_assembly.RAST.CDS.1046_mRNA and bin10.fa_assembly.RAST.CDS.1260_mRNA and bin10.fa_assembly.RAST.CDS.1260 and bin10.fa_assembly.RAST.CDS.1046 | -
(3R)-3-Hydroxybutanoyl-[acyl-carrier protein]:NADP+ oxidoreductase | NADP + (R)-3-Hydroxybutanoyl-[acyl-carrier protein] <-> NADPH + Acetoacetyl-ACP | cytosol | 1.1.1.100, 2.3.1.85, 2.3.1.86 | bin10.fa_assembly.RAST.CDS.1047 | -
hexanoyl-[acyl-carrier protein]:malonyl-[acyl-carrier-protein] C-acyltransferase (decarboxylating) | H+ + Hexanoyl-ACP + Malonyl-acyl-carrierprotein- -> CO2 + 3-oxooctanoyl-acp + ACP | cytosol | 2.3.1.180, 2.3.1.41, 2.3.1.85, 2.3.1.179, 2.3.1.86 | bin10.fa_assembly.RAST.CDS.1046_mRNA and bin10.fa_assembly.RAST.CDS.1260_mRNA and bin10.fa_assembly.RAST.CDS.1260 and bin10.fa_assembly.RAST.CDS.1046 | -
(3R)-3-Hydroxyoctanoyl-[acyl-carrier-protein]:NADP+ oxidoreductase | NADP + (R)-3-Hydroxyoctanoyl-[acyl-carrier protein] <-> NADPH + H+ + 3-oxooctanoyl-acp | cytosol | 1.1.1.100, 2.3.1.85, 2.3.1.86 | bin10.fa_assembly.RAST.CDS.1047 | -
Decanoyl-[acyl-carrier protein]:malonyl-[acyl-carrier-protein] C-acyltransferase (decarboxylating) | Decanoyl-ACP + Malonyl-acyl-carrierprotein- -> CO2 + 3-oxododecanoyl-acp + ACP | cytosol | 2.3.1.180, 2.3.1.41, 2.3.1.85, 2.3.1.179, 2.3.1.86 | bin10.fa_assembly.RAST.CDS.1046_mRNA and bin10.fa_assembly.RAST.CDS.1260_mRNA and bin10.fa_assembly.RAST.CDS.1260 and bin10.fa_assembly.RAST.CDS.1046 | -
(3R)-3-Hydroxydodecanoyl-[acyl-carrier-protein]:NADP+ oxidoreductase | NADP + D-3-Hydroxydodecanoyl-[acp] <-> NADPH + 3-oxododecanoyl-acp | cytosol | 1.1.1.100, 2.3.1.85, 2.3.1.86 | bin10.fa_assembly.RAST.CDS.1047 | -
dodecanoyl-[acyl-carrier-protein]:malonyl-[acyl-carrier-protein] C-acyltransferase (decarboxylating) | Dodecanoyl-ACP + Malonyl-acyl-carrierprotein- -> CO2 + 3-oxotetradecanoyl-acp + ACP | cytosol | 2.3.1.180, 2.3.1.41, 2.3.1.85, 2.3.1.179, 2.3.1.86 | bin10.fa_assembly.RAST.CDS.1046_mRNA and bin10.fa_assembly.RAST.CDS.1260_mRNA and bin10.fa_assembly.RAST.CDS.1260 and bin10.fa_assembly.RAST.CDS.1046 | -
(3R)-3-Hydroxytetradecanoyl-[acyl-carrier-protein]:NADP+ oxidoreductase | NADP + HMA <-> NADPH + 3-oxotetradecanoyl-acp | cytosol | 1.1.1.100, 2.3.1.85, 2.3.1.86 | bin10.fa_assembly.RAST.CDS.1047 | -
Tetradecanoyl-[acyl-carrier protein]:malonyl-[acyl-carrier-protein] C-acyltransferase (decarboxylating) | Myristoyl-ACP + Malonyl-acyl-carrierprotein- -> CO2 + 3-oxohexadecanoyl-acp + ACP | cytosol | 2.3.1.180, 2.3.1.41, 2.3.1.85, 2.3.1.179, 2.3.1.86 | bin10.fa_assembly.RAST.CDS.1046_mRNA and bin10.fa_assembly.RAST.CDS.1260_mRNA and bin10.fa_assembly.RAST.CDS.1260 and bin10.fa_assembly.RAST.CDS.1046 | -
(3R)-3-Hydroxypalmitoyl-[acyl-carrier-protein]:NADP+ oxidoreductase | NADP + R-3-hydroxypalmitoyl-acyl-carrierprotein- <-> NADPH + 3-oxohexadecanoyl-acp | cytosol | 1.1.1.100, 2.3.1.85, 2.3.1.86 | bin10.fa_assembly.RAST.CDS.1047 | -
biotin-carboxyl-carrier-protein:carbon-dioxide ligase (ADP-forming) | ATP + H2CO3 + Holo-[carboxylase] -> ADP + Phosphate + H+ + Carboxybiotin-carboxyl-carrier protein | cytosol | 6.3.4.14 | bin10.fa_assembly.RAST.CDS.1045 and bin10.fa_assembly.RAST.CDS.1043 and bin10.fa_assembly.RAST.CDS.1043_mRNA and bin10.fa_assembly.RAST.CDS.1134 and bin10.fa_assembly.RAST.CDS.1045_mRNA | -
(3R)-3-Hydroxybutanoyl-[acyl-carrier-protein] hydro-lyase | (R)-3-Hydroxybutanoyl-[acyl-carrier protein] <-> H2O + But-2-enoyl-[acyl-carrier protein] | cytosol | 4.2.1.58 | bin10.fa_assembly.RAST.CDS.1044 and bin10.fa_assembly.RAST.CDS.1044_mRNA | -
Butyryl-[acyl-carrier protein]:malonyl-CoA C-acyltransferase(decarboxylating, oxoacyl- and enoyl-reducing) | NADH + 2 H+ + But-2-enoyl-[acyl-carrier protein] -> NAD + Butyryl-ACP | cytosol | 1.3.1.9, 2.3.1.86 | bin10.fa_assembly.RAST.CDS.1049 | -
(3R)-3-Hydroxypalmitoyl-[acyl-carrier-protein] hydro-lyase | HMA <-> H2O + (2E)-Tetradecenoyl-[acp] | cytosol | 4.2.1.59, 4.2.1.61, 2.3.1.86, 2.3.1.85 | bin10.fa_assembly.RAST.CDS.1044 and bin10.fa_assembly.RAST.CDS.1044_mRNA | -
Tetradecanoyl-[acyl-carrier protein]:malonyl-CoA C-acyltransferase(decarboxylating, oxoacyl- and enoyl-reducing) | NADH + 2 H+ + (2E)-Tetradecenoyl-[acp] -> NAD + Myristoyl-ACP | cytosol | 1.3.1.9, 2.3.1.86 | bin10.fa_assembly.RAST.CDS.1049 | -
(3R)-3-Hydroxybutanoyl-[acyl-carrier-protein] hydro-lyase | D-3-Hydroxyhexanoyl-[acp] <-> H2O + (2E)-Hexenoyl-[acp] | cytosol | 4.2.1.59, 4.2.1.58, 2.3.1.85, 2.3.1.86 | bin10.fa_assembly.RAST.CDS.1044 and bin10.fa_assembly.RAST.CDS.1044_mRNA | -
Hexanoyl-[acyl-carrier protein]:malonyl-CoA C-acyltransferase(decarboxylating, oxoacyl- and enoyl-reducing) | NADH + H+ + (2E)-Hexenoyl-[acp] -> NAD + Hexanoyl-ACP | cytosol | 1.3.1.9, 2.3.1.86 | bin10.fa_assembly.RAST.CDS.1049 | -
Palmitate:CoA ligase (AMP-forming) | ATP + CoA + Palmitate -> PPi + AMP + H+ + Palmitoyl-CoA | cytosol | 6.2.1.3 | bin10.fa_assembly.RAST.CDS.1261 and bin10.fa_assembly.RAST.CDS.1261_mRNA | -
(3R)-3-Hydroxybutanoyl-[acyl-carrier-protein] hydro-lyase | D-3-Hydroxydodecanoyl-[acp] <-> H2O + (2E)-Dodecenoyl-[acp] | cytosol | 4.2.1.58, 4.2.1.59, 4.2.1.61, 2.3.1.85, 2.3.1.86, 4.2.1.60 | bin10.fa_assembly.RAST.CDS.1044 and bin10.fa_assembly.RAST.CDS.1044_mRNA | -
Dodecanoyl-[acyl-carrier protein]:malonyl-CoA C-acyltransferase(decarboxylating, oxoacyl- and enoyl-reducing) | NADH + 2 H+ + (2E)-Dodecenoyl-[acp] -> NAD + Dodecanoyl-ACP | cytosol | 1.3.1.9, 2.3.1.86 | bin10.fa_assembly.RAST.CDS.1049 | -
Acetyl-CoA:carbon-dioxide ligase (ADP-forming) | ATP + Acetyl-CoA + H2CO3 -> ADP + Phosphate + H+ + Malonyl-CoA | cytosol | 6.4.1.2 | bin10.fa_assembly.RAST.CDS.1987 or (bin10.fa_assembly.RAST.CDS.1988 and bin10.fa_assembly.RAST.CDS.1041 and bin10.fa_assembly.RAST.CDS.1041_mRNA) or (bin10.fa_assembly.RAST.CDS.1988 and bin10.fa_assembly.RAST.CDS.1042 and bin10.fa_assembly.RAST.CDS.1042_mRNA) | -
(3R)-3-Hydroxypalmitoyl-[acyl-carrier-protein] hydro-lyase | R-3-hydroxypalmitoyl-acyl-carrierprotein- <-> H2O + (2E)-Hexadecenoyl-[acp] | cytosol | 4.2.1.61, 2.3.1.86, 2.3.1.85 | bin10.fa_assembly.RAST.CDS.1044 and bin10.fa_assembly.RAST.CDS.1044_mRNA | -
Hexadecanoyl-[acyl-carrier protein]:malonyl-CoA C-acyltransferase(decarboxylating, oxoacyl- and enoyl-reducing) | NADH + H+ + (2E)-Hexadecenoyl-[acp] -> NAD + hexadecanoyl-acp | cytosol | 1.3.1.9, 2.3.1.86 | bin10.fa_assembly.RAST.CDS.1049 | -
(3R)-3-Hydroxybutanoyl-[acyl-carrier-protein] hydro-lyase | (R)-3-Hydroxydecanoyl-[acyl-carrier protein] <-> H2O + H+ + (2E)-Decenoyl-[acp] | cytosol | 4.2.1.58, 4.2.1.61, 2.3.1.85, 2.3.1.86, 4.2.1.60 | bin10.fa_assembly.RAST.CDS.1044 and bin10.fa_assembly.RAST.CDS.1044_mRNA | -
Decanoyl-[acyl-carrier protein]:malonyl-CoA C-acyltransferase(decarboxylating, oxoacyl- and enoyl-reducing) | NADH + 2 H+ + (2E)-Decenoyl-[acp] -> NAD + Decanoyl-ACP | cytosol | 1.3.1.9, 2.3.1.86 | bin10.fa_assembly.RAST.CDS.1049 | -

Subsystem: Fatty acid biosynthesis